# De Novo Triacylglycerol Biosynthesis TG(21:0/20:0/i-21:0) (PW162523)

Organism: Bos taurus
Category: Metabolic
Propagated by homology from PW036366

## Summary
A triglyceride (TG, triacylglycerol, TAG, or triacylglyceride) is an ester derived from glycerol and three fatty acids. Triglycerides are the main constituents of body fat in humans and other animals, as well as vegetable fat. They are also present in the blood to enable the bidirectional transference of adipose fat and blood glucose from the liver, and are a major component of human skin oils. (Wikipedia) De novo biosynthesis of triglycerides is also known as the phosphatidic acid pathway, and it is mainly associated with the liver and adipose tissue. All membrane-localized enzymes are coloured dark green in the image. First, dihydroxyacetone phosphate (or glycerone phosphate) from glycolysis is used by the cytosolic enzyme glycerol-3-phosphate dehydrogenase [NAD(+)] to synthesize sn-glycerol 3-phosphate. Second, the mitochondrial outer membrane enzyme glycerol-3-phosphate acyltransferase esterifies an acyl-group to the sn-1 position of sn-glycerol 3-phosphate to form 1-acyl-sn-glycerol 3-phosphate (lysophosphatidic acid or LPA). The next three steps are localized to the endoplasmic reticulum membrane. The enzyme 1-acyl-sn-glycerol-3-phosphate acyltransferase converts LPA into phosphatidic acid (1,2-diacyl-sn-glycerol 3-phosphate) by esterifying an acyl-group to the sn-2 position of the glycerol backbone. Next, magnesium-dependent phosphatidate phosphatase catalyzes the conversion of phosphatidic acid into diacylglycerol. Last, the enzyme diacylglycerol O-acyltransferase synthesizes triacylglycerol from diacylglycerol and a fatty acyl-CoA.

## Reactions among these elements
1. Dihydroxyacetone phosphate + NADH => Glycerol 3-phosphate + NAD; enzyme: Glycerol-3-phosphate dehydrogenase [NAD(+)], cytoplasmic (GPD1)
2. Heneicosanoyl-CoA + Glycerol 3-phosphate => Coenzyme A + LysoPA(21:0/0:0); enzyme: Glycerol-3-phosphate acyltransferase (GNPAT)
3. LysoPA(21:0/0:0) + Eicosanoyl-CoA => Coenzyme A + PA(21:0/20:0); enzyme: 1-Acyl-sn-glycerol-3-phosphate acyltransferase
4. PA(21:0/20:0) + Water => DG(21:0/20:0/0:0) + Phosphate; enzyme: Phosphatidate phosphatase
5. DG(21:0/20:0/0:0) + Isoheneicosanoyl-CoA => TG(21:0/20:0/i-21:0) + Coenzyme A; enzyme: Diacylglycerol O-acyltransferase

## Proteins
Glycerol-3-phosphate dehydrogenase [NAD(+)], cytoplasmic (GPD1, Q5EA88)

## Metabolites
Coenzyme A; DG(21:0/20:0/0:0); Dihydroxyacetone phosphate; Eicosanoyl-CoA; Glycerol 3-phosphate; Heneicosanoyl-CoA; Hydrogen Ion; Isoheneicosanoyl-CoA; LysoPA(21:0/0:0); NAD; NADH; PA(21:0/20:0); Phosphate; TG(21:0/20:0/i-21:0); Water